One subsystem of AGORA2 Klebsiella pneumoniae G5 2, a genome-scale metabolic model of Klebsiella pneumoniae G5 2, version 2.01: 5 reactions and 3 genes.
Reactions are grouped by the subsystem they have in other AGORA2 strains.

- 4-Hydroxymethylsalicylate + 2 H+ + NADH + O2 → 4-Hydroxymethylcatechol + CO2 + H2O + NAD+ in the cytoplasm. salicylate,NADH:oxygen oxidoreductase (EC 1.14.13.1), encoded by K689_RS0106055.
- 2 H+ + m-Cresotic acid + NADH + O2 → 4-Methylcatechol + CO2 + H2O + NAD+ in the cytoplasm. salicylate,NADH:oxygen oxidoreductase (EC 1.14.13.1), encoded by K689_RS0106055.
- 2-Methylnaphthalene + Fumarate → Naphthyl-2-methyl-succinic acid in the cytoplasm. Spore photoproduct lyase (EC 4.1.99.-), encoded by WP_004185664.1.
- Naphthyl-2-methyl-succinic acid + Succinyl-CoA ⇌ Naphthyl-2-methyl-succinyl-CoA + Succinate in the cytoplasm. Acetyl-CoA:acetoacetyl-CoA transferase, alpha subunit (EC 2.8.3.8) (EC 2.8.3.-), encoded by K689_RS0105880 and K689_RS0105880.
- 3-Methylsalicylate + 2 H+ + NADH + O2 → 3-Methylcatechol + CO2 + H2O + NAD+ in the cytoplasm. salicylate,NADH:oxygen oxidoreductase (EC 1.14.13.1), encoded by K689_RS0106055.

Genes: K689_RS0106055, WP_004185664.1, K689_RS0105880

Subsystem: Naphthalene degradation